Drug metabolism - other enzymes in Alistipes putredinis (metagenomic species pangenome msp_0090)
Subsystem of Gut microbiome atlas model msp_0090, a genome-scale metabolic model of Alistipes putredinis (metagenomic species pangenome msp_0090). It holds 11 reactions.
The model file names no subsystems; reactions are grouped by the subsystem or pathway that their identifiers have in BiGG, VMH, KEGG or MetaCyc, so a group may be only a fragment of its pathway.

1. 5'-deoxy-5-fluorocytidine aminohydrolase (rxn11749), EC 3.5.4.5
   NH3 + Doxifluridine → H2O + H+ + 5'-Deoxy-5-fluorocytidine  (cytosol)

2. 5-fluorouridine:phosphate alpha-D-ribosyltransferase (rxn11757), EC 2.4.2.3
   Ribose 1-phosphate + 5-FU ⇌ Phosphate + H+ + 5-Fluorouridine  (cytosol)

3. ATP:5-fluorouridine 5'-phosphotransferase (rxn11760), EC 2.7.1.48
   ATP + 5-Fluorouridine ⇌ ADP + 5-Fluorouridine monophosphate  (cytosol)

4. 5-fluorouridine monophosphate:diphosphate (rxn11759), EC 2.4.2.10
   PRPP + 5-FU → PPi + 5-Fluorouridine monophosphate  (cytosol)

5. ATP:5-fluorodeoxyuridine 5'-phosphotransferase (rxn11761), EC 2.7.1.21
   ATP + Floxuridine → ADP + 5-Fluorodeoxyuridine monophosphate  (cytosol)

6. 6-thioinosine 5'-monophosphate:diphosphate (rxn11765), EC 2.4.2.8
   PRPP + Mercaptopurine ⇌ PPi + 6-Thioinosine 5'-monophosphate  (cytosol)

7. 6-thioinosine 5'-monophosphate:NAD+ oxidoreductase (rxn11768), EC 1.1.1.205
   H2O + NAD + 6-Thioinosine 5'-monophosphate ⇌ NADH + H+ + 6-Thioxanthine 5'-monophosphate  (cytosol)

8. 6-methylthiopurine 5'-monophosphate ribonucleotide:diphosphate (rxn11766), EC 2.4.2.8
   PRPP + 6-Methylmercaptopurine → PPi + 6-Methylthioinosine-5'-monophosphate  (cytosol)

9. 6-thioguanosine monophosphate:diphosphate (rxn11773), EC 2.4.2.8
   PRPP + Thioguanine ⇌ PPi + 6-Thioguanosine monophosphate  (cytosol)

10. 6-thioxanthine 5'-monophosphate:L-glutamine amido-ligase (rxn11772), EC 6.3.5.2
   PPi + AMP + L-Glutamate + H+ + 6-Thioguanosine monophosphate → H2O + ATP + L-Glutamine + 6-Thioxanthine 5'-monophosphate  (cytosol)

11. SN38 glucuronide glucuronosohydrolase (rxn11788), EC 3.2.1.31
   H2O + SN-38G → Glucuronate + SN-38  (cytosol)